Cell wall biosynthesis in Salmonella enterica subsp enterica serovar Enteritidis str CDC 2010K 1455
Subsystem of AGORA2 Salmonella enterica subsp enterica serovar Enteritidis str CDC 2010K 1455, a genome-scale metabolic model of Salmonella enterica subsp enterica serovar Enteritidis str CDC 2010K 1455, version 2.01. It holds 35 reactions and 23 genes.

- Ethanolamine -> Acetaldehyde + Ammonium in the cytosol. Ethanolamine ammonia-lyase (EC 4.3.1.7), encoded by SEEE1455_RS41505 or SEEE1455_RS41500.
- Acetyl-CoA + D-Glucosamine 1-phosphate -> N-Acetyl-D-glucosamine 1-phosphate + CoA + H+ in the cytosol. glucosamine-1-phosphate N-acetyltransferase (EC 2.3.1.157), encoded by 886724.3.470_5_4.peg.
- ATP + Ammonium + Undecaprenyl-diphospho-N-acetylmuramoyl-(N-acetylglucosamine)-L-alanyl-D-glutamyl-L-lysyl-D-alanyl-D-alanine -> ADP + H+ + phosphate + Undecaprenyl-diphospho-N-acetylmuramoyl-(N-acetylglucosamine)-L-alanyl-D-glutaminyl-L-lysyl-D-alanyl-D-alanine in the cytosol. glutamine synthetase (uaaAgld) (EC 6.3.1.2), encoded by SEEE1455_RS43495.
- Glycerol 3-phosphate + fa6coa,Iso-C16:0 CoA Isohexadecanoyl-CoA <-> 1-hexadecanoyl-sn-glycerol 3-phosphate + CoA in the cytosol. Hexadecanoyl(palmitoyl)-glycerol-3-phosphate O-acyltransferase, encoded by SEEE1455_RS31350 or (SEEE1455_RS34645 and SEEE1455_RS42195).
- D-Glucosamine 1-phosphate <-> D-Glucosamine 6-phosphate in the cytosol. phosphoglucosamine mutase (EC 5.4.2.10), encoded by 886724.3.2219_3.peg.
- Glycerol 3-phosphate + Stearoyl-CoA (n-C18:0CoA) -> 1-octadecanoyl-sn-glycerol 3-phosphate + CoA in the cytosol. Stearoyl-glycerol-3-phosphate O-acyltransferase, encoded by SEEE1455_RS31350 or (SEEE1455_RS34645 and SEEE1455_RS42195).
- Glycerol 3-phosphate + Tetradecanoyl-CoA (n-C14:0CoA) <-> 1-tetradecanoyl-sn-glycerol 3-phosphate + CoA in the cytosol. Tetradecanoyl-CoA(myristoyl)-glycerol-3-phosphate O-acyltransferase, encoded by SEEE1455_RS31350 or (SEEE1455_RS34645 and SEEE1455_RS42195).
- dTDP-4-dehydro-6-deoxy-alpha-D-glucose(2-) + L-glutamate -> 2-Oxoglutarate + dTDP-4-amino-4,6-dideoxy-D-galactose in the cytosol. dTDP-4-amino-4,6-dideoxy-D-glucose transaminase (EC 2.6.1.59), encoded by SEEE1455_RS24200.
- Acetyl-CoA + dTDP-4-amino-4,6-dideoxy-D-galactose -> CoA + dTDP-4-acetamido-4,6-dideoxy-D-galactose + H+ in the cytosol. dTDP-4-amino-4,6-dideoxy-D-glucose acetyltransferase (EC 2.3.1.210), encoded by SEEE1455_RS24205.
- dTDP-4-dehydro-6-deoxy-alpha-D-glucose(2-) -> dTDP-4-dehydro-6-deoxy-L-mannose(2-) in the cytosol. DTDP-4-Dehydrorhamnose 3, 5-Epimerase (EC 5.1.3.13), encoded by SEEE1455_RS38805.
- Myristoyllipoteichoic acid (n=24), linked, unsubstituted + 24 UDP-N-acetyl-alpha-D-glucosamine(2-) <-> 24 H+ + Myristoyllipoteichoic acid (n=24), linked, N-acetyl-D-glucosamine + 24 UDP in the cytosol. myristoyl-lipoteichoic acid synthesis (n=24), linked, N-acetylglucosamine substituted (EC 2.7.8.-), encoded by SEEE1455_RS24240.
- Palmitoyllipoteichoic acid (n=24), linked, unsubstituted + 24 UDP-N-acetyl-alpha-D-glucosamine(2-) <-> 24 H+ + Palmitoyllipoteichoic acid (n=24), linked, N-acetyl-D-glucosamine + 24 UDP in the cytosol. palmitoyl-lipoteichoic acid synthesis (n=24), linked, N-acetylglucosamine substituted (EC 2.7.8.-), encoded by SEEE1455_RS24240.
- Stearoyllipoteichoic acid (n=24), linked, unsubstituted + 24 UDP-N-acetyl-alpha-D-glucosamine(2-) <-> 24 H+ + Stearoyllipoteichoic acid (n=24), linked, N-acetyl-D-glucosamine + 24 UDP in the cytosol. stearoyl-lipoteichoic acid synthesis (n=24), linked, N-acetylglucosamine substituted (EC 2.7.8.-), encoded by SEEE1455_RS24240.
- Anteisopentadecanoyllipoteichoic acid (n=24), linked, unsubstituted + 24 UDP-N-acetyl-alpha-D-glucosamine(2-) <-> Anteisopentadecanoyllipoteichoic acid (n=24), linked, N-acetyl-D-glucosamine + 24 H+ + 24 UDP in the cytosol. anteisopentadecanoyl-lipoteichoic acid synthesis (n=24), linked, N-acetylglucosamine substituted (EC 2.7.8.-), encoded by SEEE1455_RS24240.
- Anteisoheptadecanoyllipoteichoic acid (n=24), linked, unsubstituted + 24 UDP-N-acetyl-alpha-D-glucosamine(2-) <-> Anteisoheptadecanoyllipoteichoic acid (n=24), linked, N-acetyl-D-glucosamine + 24 H+ + 24 UDP in the cytosol. anteisoheptadecanoyl-lipoteichoic acid synthesis (n=24), linked, N-acetylglucosamine substituted (EC 2.7.8.-), encoded by SEEE1455_RS24240.
- Isotetradecanoyllipoteichoic acid (n=24), linked, unsubstituted + 24 UDP-N-acetyl-alpha-D-glucosamine(2-) <-> 24 H+ + Isotetradecanoyllipoteichoic acid (n=24), linked, N-acetyl-D-glucosamine + 24 UDP in the cytosol. isotetradecanoyl-lipoteichoic acid synthesis (n=24), linked, N-acetylglucosamine substituted (EC 2.7.8.-), encoded by SEEE1455_RS24240.
- Isopentadecanoyllipoteichoic acid (n=24), linked, unsubstituted + 24 UDP-N-acetyl-alpha-D-glucosamine(2-) <-> 24 H+ + Isopentadecanoyllipoteichoic acid (n=24), linked, N-acetyl-D-glucosamine + 24 UDP in the cytosol. isopentadecanoyl-lipoteichoic acid synthesis (n=24), linked, N-acetylglucosamine substituted (EC 2.7.8.-), encoded by SEEE1455_RS24240.
- Isohexadecanoyllipoteichoic acid (n=24), linked, unsubstituted + 24 UDP-N-acetyl-alpha-D-glucosamine(2-) <-> 24 H+ + Isohexadecanoyllipoteichoic acid (n=24), linked, N-acetyl-D-glucosamine + 24 UDP in the cytosol. isohexadecanoyl-lipoteichoic acid synthesis (n=24), linked, N-acetylglucosamine substituted (EC 2.7.8.-), encoded by SEEE1455_RS24240.
- Isoheptadecanoyllipoteichoic acid (n=24), linked, unsubstituted + 24 UDP-N-acetyl-alpha-D-glucosamine(2-) <-> 24 H+ + Isoheptadecanoyllipoteichoic acid (n=24), linked, N-acetyl-D-glucosamine + 24 UDP in the cytosol. isoheptadecanoyl-lipoteichoic acid synthesis (n=24), linked, N-acetylglucosamine substituted (EC 2.7.8.-), encoded by SEEE1455_RS24240.
- H+ + NADPH + UDP-N-acetyl-3-O-(1-carboxyvinyl)-D-glucosamine -> NADP+ + UDP-N-acetylmuramate in the cytosol. UDP-N-acetylenolpyruvoylglucosamine reductase (EC 1.1.1.158), encoded by SEEE1455_RS32320.
- L-alanine + ATP + UDP-N-acetylmuramate -> ADP + H+ + phosphate + UDP-N-acetylmuramoyl-L-alanine in the cytosol. UDP-N-acetylmuramoyl-L-alanine synthetase (EC 6.3.2.8), encoded by SEEE1455_RS25735.
- ATP + D-Glutamate + UDP-N-acetylmuramoyl-L-alanine -> ADP + H+ + phosphate + UDP-N-acetylmuramoyl-L-alanyl-D-glutamate in the cytosol. UDP-N-acetylmuramoyl-L-alanyl-D-glutamate synthetase (EC 6.3.2.9), encoded by SEEE1455_RS25750.
- meso-2,6-Diaminoheptanedioate + ATP + UDP-N-acetylmuramoyl-L-alanyl-D-glutamate -> ADP + H+ + phosphate + UDP-N-acetylmuramoyl-L-alanyl-D-gamma-glutamyl-meso-2,6-diaminopimelate in the cytosol. UDP-N-acetylmuramoyl-L-alanyl-D-glutamyl-meso-2,6-diaminopimelate synthetase (EC 6.3.2.13), encoded by SEEE1455_RS25765.
- D-Alanyl-D-alanine + ATP + UDP-N-acetylmuramoyl-L-alanyl-D-gamma-glutamyl-meso-2,6-diaminopimelate -> ADP + H+ + phosphate + UDP-N-acetylmuramoyl-L-alanyl-D-glutamyl-meso-2,6-diaminopimeloyl-D-alanyl-D-alanine in the cytosol. UDP-N-acetylmuramoyl-L-alanyl-D-glutamyl-meso-2,6-diaminopimeloyl-D-alanyl-D-alanine synthetase (EC 6.3.2.15), no gene assigned.
- Undecaprenyl phosphate + UDP-N-acetylmuramoyl-L-alanyl-D-glutamyl-meso-2,6-diaminopimeloyl-D-alanyl-D-alanine -> Undecaprenyl-diphospho-N-acetylmuramoyl-L-alanyl-D-glutamyl-meso-2,6-diaminopimeloyl-D-alanyl-D-alanine + UMP in the cytosol. phospho-N-acetylmuramoyl-pentapeptide-transferase (meso-2,6-diaminopimelate) (EC 2.7.8.13), encoded by SEEE1455_RS25755.
- UDP-N-acetyl-alpha-D-glucosamine(2-) + Undecaprenyl-diphospho-N-acetylmuramoyl-L-alanyl-D-glutamyl-meso-2,6-diaminopimeloyl-D-alanyl-D-alanine -> H+ + Undecaprenyl-diphospho-N-acetylmuramoyl-(N-acetylglucosamine)-L-ala-D-glu-meso-2,6-diaminopimeloyl-D-ala-D-ala + UDP in the cytosol. UDP-N-acetylglucosamine-N-acetylmuramyl-(pentapeptide)pyrophosphoryl-undecaprenol N-acetylglucosamine transferase (EC 2.4.1.227), encoded by SEEE1455_RS25740.
- ATP + Ammonium + Undecaprenyl-diphospho-N-acetylmuramoyl-(N-acetylglucosamine)-L-ala-D-glu-meso-2,6-diaminopimeloyl-D-ala-D-ala -> ADP + H+ + phosphate + Undecaprenyl-diphospho-N-acetylmuramoyl-(N-acetylglucosamine)-L-alanyl-D-glutaminyl-meso-2,6-diaminopimeloyl-D-alanyl-D-alanine in the cytosol. glutamine synthetase (uaagmda) (EC 6.3.1.2), encoded by SEEE1455_RS43495.
- Peptidoglycan polymer (n-1 subunits) + H+ + Undecaprenyl-diphospho-N-acetylmuramoyl-(N-acetylglucosamine)-L-ala-D-glu-meso-2,6-diaminopimeloyl-D-ala-D-ala -> Peptidoglycan polymer (n subunits) + CO2 + Undecaprenyl diphosphate in the cytosol. Peptidoglycan subunit synthesis, encoded by SEEE1455_RS25415 or SEEE1455_RS29950.
- H2O + Undecaprenyl diphosphate -> H+ + phosphate + Undecaprenyl phosphate in the cytosol. undecaprenyl-diphosphatase (EC 3.6.1.27), encoded by SEEE1455_RS34655.
- UDP-N-acetyl-alpha-D-glucosamine(2-) + Undecaprenyl phosphate -> UMP + Undecaprenyl diphospho N-acetyl-glucosamine in the cytosol. UDP-N-acetylglucosamine:undecaprenylphosphate N-acetylglucosamine -1-phosphate transferase (EC 2.7.8.33), encoded by SEEE1455_RS24240.
- UDP-N-acetylmuramoyl-L-alanyl-gamma-D-glutamyl-L-lysyl-D-alanyl-D-alanine + Undecaprenyl phosphate -> Undecaprenyl-diphospho-N-acetylmuramoyl-L-alanyl-gamma-D-glutamyl-L-lysyl-D-alanyl-D-alanine + UMP in the cytosol. phospho-N-acetylmuramoyl-pentapeptide-transferase (gamma-glutamate) (EC 2.7.8.13), encoded by SEEE1455_RS25755.
- Undecaprenyl-diphospho-N-acetylmuramoyl-L-alanyl-gamma-D-glutamyl-L-lysyl-D-alanyl-D-alanine + UDP-N-acetyl-alpha-D-glucosamine(2-) -> H+ + Undecaprenyl-diphospho-N-acetylmuramoyl-(N-acetylglucosamine)-L-alanyl-gamma-D-glutamyl-L-lysyl-D-alanyl-D-alanine + UDP in the cytosol. UDP-N-acetylglucosamine-N-acetylmuramyl-(pentapeptide)pyrophosphoryl-undecaprenol N-acetylglucosamine transferase (EC 2.4.1.227), encoded by SEEE1455_RS25740.
- ATP + Ammonium + Undecaprenyl-diphospho-N-acetylmuramoyl-(N-acetylglucosamine)-L-alanyl-gamma-D-glutamyl-L-lysyl-D-alanyl-D-alanine -> ADP + H+ + phosphate + Undecaprenyl-diphospho-N-acetylmuramoyl-(N-acetylglucosamine)-L-alanyl-D-isoglutaminyl-L-lysyl-D-alanyl-D-alanine in the cytosol. glutamine synthetase (uaaGgla) (EC 6.3.1.2), encoded by SEEE1455_RS43495.
- Farnesyl diphosphate + 8 Isopentenyl diphosphate -> 8 Diphosphate + Undecaprenyl diphosphate in the cytosol. Undecaprenyl diphosphate synthase (EC 2.5.1.31), encoded by SEEE1455_RS25255.
- 2-Octaprenyl-6-methoxy-1,4-benzoquinone + S-Adenosyl-L-methionine -> 2-Octaprenyl-3-methyl-6-methoxy-1,4-benzoquinone + S-Adenosyl-L-homocysteine + H+ in the cytosol. URFGTT (EC 2.1.1.-), encoded by 886724.3.17_13.peg.